# Xylene degradation - Paenibacillus polymyxa Sb3-1
KEGG pathway ppoy00622
Organism: Paenibacillus polymyxa Sb3-1 (Prokaryotes > Bacteria > Bacilli > Paenibacillus)
Derived from the reference map by orthology, which does not show that the pathway is active here.
Class: Metabolism > Xenobiotics biodegradation and metabolism

## Reactions
* 4-Methylcatechol => 2-Hydroxy-5-methyl-cis,cis-muconic semialdehyde. 4-Methylcatechol + Oxygen <=> 2-Hydroxy-5-methyl-cis,cis-muconic semialdehyde (R05295, EC 1.13.11.2). Catalysed by catechol 2,3-dioxygenase: RE92_23700.
* 2,3-Dihydroxytoluene => 2-Hydroxy-6-keto-2,4-heptadienoate. 2,3-Dihydroxytoluene + Oxygen <=> 2-Hydroxy-6-keto-2,4-heptadienoate (R04089, EC 1.13.11.2). Catalysed by catechol 2,3-dioxygenase: RE92_23700.
